2702.462 (emmamglass/bacterialvaginosis_interactions): Vitamin B6 metabolism
Organism: Gardnerella vaginalis
3 reactions and 2 genes.
The model file names no subsystems; reactions are grouped by the subsystem or pathway that their identifiers have in BiGG, VMH, KEGG or MetaCyc, so a group may be only a fragment of its pathway.
The model names genes by KEGG entries, such as gva:HMPREF0424_1019. These are probably homologs, not this organism's own genes.

- 4-(Phosphonooxy)-threonine + H2O → 4-Hydroxy-L-threonine + Phosphate in the cytosol. O-Phospho-4-hydroxy-L-threonine phospho-lyase (adding water) (EC 4.2.3.1), encoded by gva:HMPREF0424_1019.
- Pyridoxol + NADP ⇌ Pyridoxal + NADPH + H+ in the cytosol. PYRIDOXINE-4-DEHYDROGENASE-RXN (EC 1.1.1.65), encoded by gva:HMPREF0424_0214.
- Pyridoxal phosphate + H2O → Pyridoxal + Phosphate in the cytosol. pyridoxal-5'-phosphate phosphohydrolase (EC 3.1.3.74), no gene assigned.

Genes: gva:HMPREF0424_1019, gva:HMPREF0424_0214